4 hydroxyphenylacetate catabolism in Ochrobactrum anthropi ATCC 49188
Subsystem of EMBL GEMs Ochrobactrum anthropi ATCC 49188, a genome-scale metabolic model of Ochrobactrum anthropi ATCC 49188. It holds 8 reactions and 8 genes.
The model file names no subsystems; reactions are grouped by the subsystem or pathway that their identifiers have in BiGG, VMH, KEGG or MetaCyc, so a group may be only a fragment of its pathway.

- FADH2 + O2 + 4-Hydroxyphenylacetate => FAD + H2O + 3-4-Dihydroxyphenylacetate in the cytosol. 4 hydroxyphenylacetate 3 monooxygenase FADH2 (EC 1.14.14.9), encoded by WP_041545269.1.
- O2 + 3-4-Dihydroxyphenylacetate => H+ + 2-Hydroxy-5-carboxymethylmuconate-Semialdehyde in the cytosol. 3 4 dihydroxyphenylacetate 2 3 dioxygenase (EC 1.13.11.15), no gene assigned.
- H2O + NAD+ + 2-Hydroxy-5-carboxymethylmuconate-Semialdehyde => 2 H+ + NADH + 5-Carboxymethyl-2-hydroxymuconate in the cytosol. 4 carboxy 2 hydroxymuconate 6 semialdehyde dehydrogenase (EC 1.2.1.60), encoded by WP_012091390.1.
- 5-Carboxymethyl-2-hydroxymuconate => 5-Carboxy-2-oxohept-3-enedioate in the cytosol. 5 carboxymethyl 2 hydroxymuconate delta isomerase (EC 5.3.3.10), no gene assigned.
- H+ + 5-Carboxy-2-oxohept-3-enedioate => CO2 + 2-Hydroxyhepta-2-4-dienedioate in the cytosol. 5 carboxy 2 oxohept 3 enedioate decarboxylation, encoded by WP_011982304.1 or WP_011982473.1 or WP_011982497.1.
- H2O + 2-Hydroxyhepta-2-4-dienedioate => 4-Hydroxy-2-ketopimelate in the cytosol. 2hh24dd hydratase, no gene assigned.
- 4-Hydroxy-2-ketopimelate => Pyruvate + Succinic semialdehyde in the cytosol. 4h2kpi Lyase (EC 4.1.2.52), encoded by WP_010661211.1.
- H+ + NADH + O2 + 4-Hydroxyphenylacetate => H2O + NAD+ + 3-4-Dihydroxyphenylacetate in the cytosol. 4 hydroxyphenylacetate 3 monooxygenase nadh (EC 1.14.14.9), encoded by IR196_RS16790 or WP_011982686.1 or WP_041545269.1.

Genes: WP_010661211.1, WP_041545269.1, WP_012091390.1, IR196_RS16790, WP_011982686.1, WP_011982304.1, WP_011982473.1, WP_011982497.1